One subsystem of bin_48 (hariszaf/microbetag), a genome-scale metabolic model of an organism or community that the file does not name: 4 reactions and 7 genes.
The model file names no subsystems; reactions are grouped by the subsystem or pathway that their identifiers have in BiGG, VMH, KEGG or MetaCyc, so a group may be only a fragment of its pathway.

- Dihydroxyacetone phosphate → Methylglyoxal + Phosphate in the cytosol. Methylglyoxal synthase (EC 4.2.3.3), spontaneous (no gene).
- H+ + Methylglyoxal + NADPH → Acetol cytosol + NADP+ in the cytosol. Aldose reductase (methylglyoxal) (EC 1.1.1.-), encoded by bin_48_peg_1148 or bin_48_peg_2021 or bin_48_peg_2503 or bin_48_peg_3669.
- Reduced glutathione + Methylglyoxal → (R)-S-Lactoylglutathione in the cytosol. Lactoylglutathione lyase (EC 4.4.1.5), encoded by bin_48_peg_1529 or bin_48_peg_29.
- H2O + (R)-S-Lactoylglutathione → Reduced glutathione + H+ + D-Lactate in the cytosol. Hydroxyacylglutathione hydrolase (EC 3.1.2.6), encoded by bin_48_peg_1941.

Subsystem: Methylglyoxal Metabolism